blankName (saracardoso/Metabolic_Models): Chondroitin sulfate degradation
Organism: Homo sapiens
44 reactions and 17 genes.

reaction | equation | compartment | EC | gene rule | PMID
MAR07501 | chondroitin sulfate A (GalNAc4S-GlcA) proteoglycan + H2O → [protein]-L-serine + chondroitin sulfate A (GalNAc4S-GlcA), free chain | lysosome | - | - | -
MAR07502 | chondroitin sulfate A (GalNAc4S-GlcA), free chain + H2O → chondroitin sulfate A (GalNAc4S-GlcA), degradation product 1 + H+ + sulfate | lysosome | 3.1.6.12 | ARSB | -
MAR07504 | chondroitin sulfate A (GalNAc4S-GlcA), degradation product 1 + H2O → chondroitin sulfate A (GalNAc4S-GlcA), degradation product 2 + N-acetylgalactosamine | lysosome | 3.2.1.52 | HEXB or HEXD or HEXA | -
MAR07505 | chondroitin sulfate A (GalNAc4S-GlcA), degradation product 2 + H2O → chondroitin sulfate A (GalNAc4S-GlcA), degradation product 3 + glucuronate | lysosome | 3.2.1.31 | KL or GUSB | -
MAR07506 | chondroitin sulfate A (GalNAc4S-GlcA), degradation product 3 + H2O → chondroitin sulfate A (GalNAc4S-GlcA), degradation product 4 + H+ + sulfate | lysosome | 3.1.6.12 | ARSB | -
MAR07507 | chondroitin sulfate A (GalNAc4S-GlcA), degradation product 4 + H2O → chondroitin sulfate A (GalNAc4S-GlcA), degradation product 5 + N-acetylgalactosamine | lysosome | 3.2.1.35, 3.2.1.52 | HEXB or HYAL2 or HYAL4 or SPAM1 or HYAL1 or HEXD or HYAL3 or HEXA | -
MAR07508 | chondroitin sulfate A (GalNAc4S-GlcA), degradation product 5 + 4 H2O → D-xylose + 2 galactose + glucuronate + H+ + sulfate | lysosome | - | - | -
MAR07503 | chondroitin sulfate A (GalNAc4S-GlcA), free chain + 2 H2O → chondroitin sulfate A (GalNAc4S-GlcA), degradation product 2 + H+ + N-acetylgalactosamine + sulfate | lysosome | 3.2.1.35, 3.2.1.52 | HEXB or HYAL2 or HYAL4 or SPAM1 or HYAL1 or HEXD or HYAL3 or HEXA | - Closed in the default model.
MAR07513 | chondroitin sulfate B - dermatan sulfate (IdoA2S-GalNAc4S) proteoglycan + H2O → [protein]-L-serine + chondroitin sulfate B - dermatan sulfate (IdoA2S-GalNAc4S), free chain | lysosome | - | - | -
MAR07514 | chondroitin sulfate B - dermatan sulfate (IdoA2S-GalNAc4S), free chain + H2O → chondroitin sulfate B - dermatan sulfate (IdoA2S-GalNAc4S), degradation product 1 + H+ + sulfate | lysosome | 3.1.6.12 | ARSB | -
MAR07516 | chondroitin sulfate B - dermatan sulfate (IdoA2S-GalNAc4S), degradation product 1 + H2O → chondroitin sulfate B - dermatan sulfate (IdoA2S-GalNAc4S), degradation product 2 + N-acetylgalactosamine | lysosome | 3.2.1.52 | HEXB or HEXD or HEXA | -
MAR07517 | chondroitin sulfate B - dermatan sulfate (IdoA2S-GalNAc4S), degradation product 2 + H2O → chondroitin sulfate B - dermatan sulfate (IdoA2S-GalNAc4S), degradation product 3 + H+ + sulfate | lysosome | 3.1.6.13 | IDS | -
MAR07518 | chondroitin sulfate B - dermatan sulfate (IdoA2S-GalNAc4S), degradation product 3 + H2O → chondroitin sulfate A (GalNAc4S-GlcA), degradation product 3 + L-iduronic acid | lysosome | 3.2.1.76 | IDUA | -
MAR07515 | chondroitin sulfate B - dermatan sulfate (IdoA2S-GalNAc4S), free chain + 2 H2O → chondroitin sulfate B - dermatan sulfate (IdoA2S-GalNAc4S), degradation product 2 + H+ + N-acetylgalactosamine + sulfate | lysosome | 3.2.1.35, 3.2.1.52 | HEXB or HYAL2 or HYAL4 or SPAM1 or HYAL1 or HEXD or HYAL3 or HEXA | - Closed in the default model.
MAR07525 | chondroitin sulfate C (GalNAc6S-GlcA) proteoglycan + H2O → [protein]-L-serine + chondroitin sulfate C (GalNAc6S-GlcA), free chain | lysosome | - | - | -
MAR07526 | chondroitin sulfate C (GalNAc6S-GlcA), free chain + H2O → chondroitin sulfate C (GalNAc6S-GlcA), degradation product 1 + H+ + sulfate | lysosome | 3.1.6.4, 3.2.1.18, 3.2.1.23, 3.4.16.5 | CTSA and GALNS and GLB1 and NEU1 | -
MAR07528 | chondroitin sulfate C (GalNAc6S-GlcA), degradation product 1 + H2O → chondroitin sulfate C (GalNAc6S-GlcA), degradation product 2 + N-acetylgalactosamine | lysosome | 3.2.1.52 | HEXB or HEXD or HEXA | -
MAR07529 | chondroitin sulfate C (GalNAc6S-GlcA), degradation product 2 + H2O → chondroitin sulfate C (GalNAc6S-GlcA), degradation product 3 + glucuronate | lysosome | 3.2.1.31 | KL or GUSB | -
MAR07530 | chondroitin sulfate C (GalNAc6S-GlcA), degradation product 3 + H2O → chondroitin sulfate C (GalNAc6S-GlcA), degradation product 4 + H+ + sulfate | lysosome | 3.1.6.4, 3.2.1.18, 3.2.1.23, 3.4.16.5 | CTSA and GALNS and GLB1 and NEU1 | -
MAR07532 | chondroitin sulfate C (GalNAc6S-GlcA), degradation product 4 + H2O → chondroitin sulfate C (GalNAc6S-GlcA), degradation product 5 + N-acetylgalactosamine | lysosome | 3.2.1.52 | HEXB or HEXD or HEXA | -
MAR07533 | chondroitin sulfate C (GalNAc6S-GlcA), degradation product 5 + 4 H2O → D-xylose + 2 galactose + glucuronate + H+ + sulfate | lysosome | - | - | -
MAR07531 | chondroitin sulfate C (GalNAc6S-GlcA), degradation product 3 + 2 H2O → chondroitin sulfate C (GalNAc6S-GlcA), degradation product 5 + H+ + N-acetylgalactosamine + sulfate | lysosome | 3.2.1.52 | HEXB or HEXD or HEXA | -
MAR07527 | chondroitin sulfate C (GalNAc6S-GlcA), free chain + 2 H2O → chondroitin sulfate C (GalNAc6S-GlcA), degradation product 2 + H+ + N-acetylgalactosamine + sulfate | lysosome | 3.2.1.52 | HEXB or HEXD or HEXA | -
MAR07541 | chondroitin sulfate D (GlcNAc6S-GlcA2S) proteoglycan + H2O → [protein]-L-serine + chondroitin sulfate D (GlcNAc6S-GlcA2S), free chain | lysosome | - | - | -
MAR07542 | chondroitin sulfate D (GlcNAc6S-GlcA2S), free chain + H2O → chondroitin sulfate D (GlcNAc6S-GlcA2S), degradation product 1 + H+ + sulfate | lysosome | 3.1.6.4, 3.2.1.18, 3.2.1.23, 3.4.16.5 | CTSA and GALNS and GLB1 and NEU1 | -
MAR07544 | chondroitin sulfate D (GlcNAc6S-GlcA2S), degradation product 1 + H2O → chondroitin sulfate D (GlcNAc6S-GlcA2S), degradation product 2 + N-acetylgalactosamine | lysosome | 3.2.1.52 | HEXB or HEXD or HEXA | -
MAR07545 | chondroitin sulfate D (GlcNAc6S-GlcA2S), degradation product 2 + H2O → chondroitin sulfate D (GlcNAc6S-GlcA2S), degradation product 3 + H+ + sulfate | lysosome | - | - | -
MAR07546 | chondroitin sulfate D (GlcNAc6S-GlcA2S), degradation product 3 + H2O → chondroitin sulfate D (GlcNAc6S-GlcA2S), degradation product 4 + glucuronate | lysosome | 3.2.1.31 | KL or GUSB | -
MAR07547 | chondroitin sulfate D (GlcNAc6S-GlcA2S), degradation product 4 + H2O → chondroitin sulfate D (GlcNAc6S-GlcA2S), degradation product 5 + H+ + sulfate | lysosome | 3.1.6.4, 3.2.1.18, 3.2.1.23, 3.4.16.5 | CTSA and GALNS and GLB1 and NEU1 | -
MAR07549 | chondroitin sulfate D (GlcNAc6S-GlcA2S), degradation product 5 + H2O → chondroitin sulfate D (GlcNAc6S-GlcA2S), degradation product 6 + N-acetylgalactosamine | lysosome | 3.2.1.52 | HEXB or HEXD or HEXA | -
MAR07550 | chondroitin sulfate D (GlcNAc6S-GlcA2S), degradation product 6 + H2O → chondroitin sulfate C (GalNAc6S-GlcA), degradation product 5 + H+ + sulfate | lysosome | - | - | -
MAR07548 | chondroitin sulfate D (GlcNAc6S-GlcA2S), degradation product 4 + 2 H2O → chondroitin sulfate D (GlcNAc6S-GlcA2S), degradation product 6 + H+ + N-acetylgalactosamine + sulfate | lysosome | 3.2.1.52 | HEXB or HEXD or HEXA | -
MAR07543 | chondroitin sulfate D (GlcNAc6S-GlcA2S), free chain + 2 H2O → chondroitin sulfate D (GlcNAc6S-GlcA2S), degradation product 2 + H+ + N-acetylgalactosamine + sulfate | lysosome | 3.2.1.52 | HEXB or HEXD or HEXA | -
MAR07557 | chondroitin sulfate E (GalNAc4,6diS-GlcA) proteoglycan + H2O → [protein]-L-serine + chondroitin sulfate E (GalNAc4,6diS-GlcA), free chain | lysosome | - | - | -
MAR07558 | chondroitin sulfate E (GalNAc4,6diS-GlcA), free chain + H2O → chondroitin sulfate E (GalNAc4,6diS-GlcA), degradation product 1 + H+ + sulfate | lysosome | 3.1.6.12 | ARSB | -
MAR07560 | chondroitin sulfate E (GalNAc4,6diS-GlcA), degradation product 1 + H2O → chondroitin sulfate E (GalNAc4,6diS-GlcA), degradation product 2 + H+ + sulfate | lysosome | 3.1.6.4, 3.2.1.18, 3.2.1.23, 3.4.16.5 | CTSA and GALNS and GLB1 and NEU1 | -
MAR07561 | chondroitin sulfate E (GalNAc4,6diS-GlcA), degradation product 2 + H2O → chondroitin sulfate E (GalNAc4,6diS-GlcA), degradation product 3 + N-acetylgalactosamine | lysosome | 3.2.1.52 | HEXB or HEXD or HEXA | -
MAR07562 | chondroitin sulfate E (GalNAc4,6diS-GlcA), degradation product 3 + H2O → chondroitin sulfate E (GalNAc4,6diS-GlcA), degradation product 4 + glucuronate | lysosome | 3.2.1.31 | KL or GUSB | -
MAR07563 | chondroitin sulfate E (GalNAc4,6diS-GlcA), degradation product 4 + 3 H2O → chondroitin sulfate E (GalNAc4,6diS-GlcA), degradation product 7 + 2 H+ + N-acetylgalactosamine + 2 sulfate | lysosome | 3.2.1.52 | HEXB or HEXD or HEXA | -
MAR07567 | chondroitin sulfate E (GalNAc4,6diS-GlcA), degradation product 7 + 5 H2O → D-xylose + 2 galactose + glucuronate + 2 H+ + 2 sulfate | lysosome | - | - | -
MAR07564 | chondroitin sulfate E (GalNAc4,6diS-GlcA), degradation product 4 + H2O → chondroitin sulfate E (GalNAc4,6diS-GlcA), degradation product 5 + H+ + sulfate | lysosome | 3.1.6.12 | ARSB | -
MAR07565 | chondroitin sulfate E (GalNAc4,6diS-GlcA), degradation product 5 + H2O → chondroitin sulfate E (GalNAc4,6diS-GlcA), degradation product 6 + H+ + sulfate | lysosome | 3.4.16.5, 3.2.1.35, 3.1.6.4, 3.2.1.23 | CTSA or HYAL2 or HYAL4 or SPAM1 or HYAL1 or GALNS or GLB1 or HYAL3 | -
MAR07566 | chondroitin sulfate E (GalNAc4,6diS-GlcA), degradation product 6 + H2O → chondroitin sulfate E (GalNAc4,6diS-GlcA), degradation product 7 + N-acetylgalactosamine | lysosome | 3.2.1.52 | HEXB or HEXD or HEXA | -
MAR07559 | chondroitin sulfate E (GalNAc4,6diS-GlcA), free chain + 3 H2O → chondroitin sulfate E (GalNAc4,6diS-GlcA), degradation product 3 + 2 H+ + N-acetylgalactosamine + 2 sulfate | lysosome | 3.2.1.35, 3.2.1.52 | HEXB or HYAL2 or HYAL4 or SPAM1 or HYAL1 or HEXD or HYAL3 or HEXA | - Closed in the default model.